Lactobacillus brevis strain Lb1595 (Tjmoutinho/Lactobacillus): Transport
Organism: Levilactobacillus brevis
104 reactions and 88 genes.
The model file names no subsystems; reactions are grouped by the subsystem or pathway that their identifiers have in BiGG, VMH, KEGG or MetaCyc, so a group may be only a fragment of its pathway.

- 2 H+ [cytosol] + H2 [cytosol] + Ubiquinone-8 [cytosol] => 2 H+ [extracellular] + Ubiquinol-8 [cytosol]. hydrogenase (ubiquinone-8: 2 protons) (EC 1.18.99.1), encoded by 1580__SBML_DOT?SBML_DOT__peg_._1342.
- H2O [cytosol] + ATP [cytosol] + L-methionine R-oxide [extracellular] => ADP [cytosol] + Phosphate [cytosol] + H+ [cytosol] + L-methionine R-oxide [cytosol]. L-methionine R-oxide transport via ABC system, encoded by 1580__SBML_DOT?SBML_DOT__peg_._848 and 1580__SBML_DOT?SBML_DOT__peg_._850.
- H2O [cytosol] + ATP [cytosol] + Pb [cytosol] => ADP [cytosol] + Phosphate [cytosol] + H+ [cytosol] + Pb [extracellular]. Lead (Pb+2) ABC transporter, encoded by 1580__SBML_DOT?SBML_DOT__peg_._1072 or 1580__SBML_DOT?SBML_DOT__peg_._1076.
- Glycine [extracellular] + H+ [extracellular] <=> Glycine [cytosol] + H+ [cytosol]. glycine transport in/out via proton symport (EC 2.A.3.1.-), encoded by 1580__SBML_DOT?SBML_DOT__peg_._2083 or 1580__SBML_DOT?SBML_DOT__peg_._548.
- H2O [cytosol] + ATP [cytosol] + L-alanylglycine [extracellular] => ADP [cytosol] + Phosphate [cytosol] + H+ [cytosol] + L-alanylglycine [cytosol]. oligopeptide-transporting ATPase (EC 3.6.3.23, 3.A.1.5.-), encoded by (1580__SBML_DOT?SBML_DOT__peg_._486 or 1580__SBML_DOT?SBML_DOT__peg_._728) or (1580__SBML_DOT?SBML_DOT__peg_._488 or 1580__SBML_DOT?SBML_DOT__peg_._730) or (1580__SBML_DOT?SBML_DOT__peg_._485 or 1580__SBML_DOT?SBML_DOT__peg_._729) or (1580__SBML_DOT?SBML_DOT__peg_._107 or 1580__SBML_DOT?SBML_DOT__peg_._1317 or 1580__SBML_DOT?SBML_DOT__peg_._1661 or 1580__SBML_DOT?SBML_DOT__peg_._2403 or 1580__SBML_DOT?SBML_DOT__peg_._2406 or 1580__SBML_DOT?SBML_DOT__peg_._2417 or 1580__SBML_DOT?SBML_DOT__peg_._390 or 1580__SBML_DOT?SBML_DOT__peg_._489 or 1580__SBML_DOT?SBML_DOT__peg_._732 or 1580__SBML_DOT?SBML_DOT__peg_._733 or 1580__SBML_DOT?SBML_DOT__peg_._853).
- H2O [cytosol] + ATP [cytosol] + ala-L-Thr-L [extracellular] => ADP [cytosol] + Phosphate [cytosol] + H+ [cytosol] + ala-L-Thr-L [cytosol]. Dipeptide transport via ABC system (ala-thr) (EC 3.A.1.5.-), encoded by (1580__SBML_DOT?SBML_DOT__peg_._486 or 1580__SBML_DOT?SBML_DOT__peg_._728) or (1580__SBML_DOT?SBML_DOT__peg_._488 or 1580__SBML_DOT?SBML_DOT__peg_._730) or (1580__SBML_DOT?SBML_DOT__peg_._485 or 1580__SBML_DOT?SBML_DOT__peg_._729) or (1580__SBML_DOT?SBML_DOT__peg_._107 or 1580__SBML_DOT?SBML_DOT__peg_._1317 or 1580__SBML_DOT?SBML_DOT__peg_._1661 or 1580__SBML_DOT?SBML_DOT__peg_._2403 or 1580__SBML_DOT?SBML_DOT__peg_._2406 or 1580__SBML_DOT?SBML_DOT__peg_._2417 or 1580__SBML_DOT?SBML_DOT__peg_._390 or 1580__SBML_DOT?SBML_DOT__peg_._489 or 1580__SBML_DOT?SBML_DOT__peg_._732 or 1580__SBML_DOT?SBML_DOT__peg_._733 or 1580__SBML_DOT?SBML_DOT__peg_._853).
- H2O [cytosol] + ATP [cytosol] + ala-L-glu-L [extracellular] => ADP [cytosol] + Phosphate [cytosol] + H+ [cytosol] + ala-L-glu-L [cytosol]. Dipeptide transport via ABC system (ala-glu) (EC 3.A.1.5.-), encoded by (1580__SBML_DOT?SBML_DOT__peg_._486 or 1580__SBML_DOT?SBML_DOT__peg_._728) or (1580__SBML_DOT?SBML_DOT__peg_._488 or 1580__SBML_DOT?SBML_DOT__peg_._730) or (1580__SBML_DOT?SBML_DOT__peg_._485 or 1580__SBML_DOT?SBML_DOT__peg_._729) or (1580__SBML_DOT?SBML_DOT__peg_._107 or 1580__SBML_DOT?SBML_DOT__peg_._1317 or 1580__SBML_DOT?SBML_DOT__peg_._1661 or 1580__SBML_DOT?SBML_DOT__peg_._2403 or 1580__SBML_DOT?SBML_DOT__peg_._2406 or 1580__SBML_DOT?SBML_DOT__peg_._2417 or 1580__SBML_DOT?SBML_DOT__peg_._390 or 1580__SBML_DOT?SBML_DOT__peg_._489 or 1580__SBML_DOT?SBML_DOT__peg_._732 or 1580__SBML_DOT?SBML_DOT__peg_._733 or 1580__SBML_DOT?SBML_DOT__peg_._853).
- Phosphoenolpyruvate [cytosol] + Salicin [extracellular] <=> Pyruvate [cytosol] + Salicin-6P [cytosol]. salicin transport via PEP:Pyr PTS, encoded by 1580__SBML_DOT?SBML_DOT__peg_._2501.
- Phosphoenolpyruvate [cytosol] + GLUM [extracellular] <=> Pyruvate [cytosol] + D-Glucosamine phosphate [cytosol]. D-glucosamine transport via PEP:Pyr PTS, encoded by 1580__SBML_DOT?SBML_DOT__peg_._2501.
- Phosphoenolpyruvate [cytosol] + D-Fructose [extracellular] <=> Pyruvate [cytosol] + D-fructose-1-phosphate [cytosol]. D-fructose transport via PEP:Pyr PTS, encoded by 1580__SBML_DOT?SBML_DOT__peg_._2501.
- Phosphoenolpyruvate [cytosol] + D-Mannitol [extracellular] <=> Pyruvate [cytosol] + D-mannitol-1-phosphate [cytosol]. mannitol transport via PEP:Pyr PTS, encoded by 1580__SBML_DOT?SBML_DOT__peg_._2501.
- Phosphoenolpyruvate [cytosol] + Maltose [extracellular] <=> Pyruvate [cytosol] + maltose-6-phosphate [cytosol]. maltose transport via PEP:Pyr PTS, encoded by 1580__SBML_DOT?SBML_DOT__peg_._2501.
- Phosphoenolpyruvate [cytosol] + Sucrose [extracellular] <=> Pyruvate [cytosol] + 6-Phosphosucrose [cytosol]. sucrose transport via PEP:Pyr PTS, encoded by 1580__SBML_DOT?SBML_DOT__peg_._2501.
- Phosphoenolpyruvate [cytosol] + Dulcose [extracellular] <=> Pyruvate [cytosol] + Galactitol 1-phosphate [cytosol]. Galactitol transport via PEP:Pyr PTS, encoded by 1580__SBML_DOT?SBML_DOT__peg_._1132 and 1580__SBML_DOT?SBML_DOT__peg_._2501.
- Phosphoenolpyruvate [cytosol] + N-Acetyl-D-glucosamine [extracellular] <=> Pyruvate [cytosol] + N-Acetyl-D-glucosamine 6-phosphate [cytosol]. N-Acetyl-D-glucosamine transport via PEP:Pyr PTS, encoded by 1580__SBML_DOT?SBML_DOT__peg_._2501.
- Phosphoenolpyruvate [cytosol] + Ursin [extracellular] <=> Pyruvate [cytosol] + Arbutin-6P [cytosol]. arbutin transport via PEP:Pyr PTS, encoded by 1580__SBML_DOT?SBML_DOT__peg_._2501.
- Phosphoenolpyruvate [cytosol] + Sorbitol [extracellular] <=> Pyruvate [cytosol] + Sorbitol 6-phosphate [cytosol]. D-sorbitol transport via PEP:Pyr PTS, encoded by 1580__SBML_DOT?SBML_DOT__peg_._2501.
- Phosphoenolpyruvate [cytosol] + D-Mannose [extracellular] <=> Pyruvate [cytosol] + D-mannose-6-phosphate [cytosol]. D-mannose transport via PEP:Pyr PTS, encoded by 1580__SBML_DOT?SBML_DOT__peg_._1381 or (1580__SBML_DOT?SBML_DOT__peg_._1378 and 1580__SBML_DOT?SBML_DOT__peg_._1379 and 1580__SBML_DOT?SBML_DOT__peg_._1380 and 1580__SBML_DOT?SBML_DOT__peg_._2501).
- D-Glucose [extracellular] + Phosphoenolpyruvate [cytosol] <=> Pyruvate [cytosol] + D-glucose-6-phosphate [cytosol]. D-glucose transport via PEP:Pyr PTS, encoded by 1580__SBML_DOT?SBML_DOT__peg_._2501.
- Phosphoenolpyruvate [cytosol] + TRHL [extracellular] <=> Pyruvate [cytosol] + Trehalose 6-phosphate [cytosol]. trehalose transport via PEP:Pyr PTS, encoded by 1580__SBML_DOT?SBML_DOT__peg_._2501.
- H2O [cytosol] + ATP [cytosol] + Cd2+ [cytosol] => ADP [cytosol] + Phosphate [cytosol] + H+ [cytosol] + Cd2+ [extracellular]. Cadmium-translocating P-type ATPase (EC 3.6.3.3, 3.6.3.46, 3.A.3.-.-), encoded by 1580__SBML_DOT?SBML_DOT__peg_._1072 or 1580__SBML_DOT?SBML_DOT__peg_._1076.
- H2O [cytosol] => H2O [extracellular]. H2Ot5, no gene assigned.
- H+ [extracellular] + Glycerol-3-phosphate [extracellular] <=> H+ [cytosol] + Glycerol-3-phosphate [cytosol]. glycerol-3-phosphate transport in via proton symport, encoded by 1580__SBML_DOT?SBML_DOT__peg_._980.
- H+ [extracellular] + L-Arabinose [extracellular] <=> H+ [cytosol] + L-Arabinose [cytosol]. L-arabinose transport via proton symport, encoded by 1580__SBML_DOT?SBML_DOT__peg_._1404.
- H2O [cytosol] + ATP [cytosol] + Cys-Gly [extracellular] => ADP [cytosol] + Phosphate [cytosol] + H+ [cytosol] + Cys-Gly [cytosol]. oligopeptide-transporting ATPase (EC 3.6.3.23, 3.A.1.5.-), encoded by (1580__SBML_DOT?SBML_DOT__peg_._486 or 1580__SBML_DOT?SBML_DOT__peg_._728) or (1580__SBML_DOT?SBML_DOT__peg_._488 or 1580__SBML_DOT?SBML_DOT__peg_._730) or (1580__SBML_DOT?SBML_DOT__peg_._485 or 1580__SBML_DOT?SBML_DOT__peg_._729) or (1580__SBML_DOT?SBML_DOT__peg_._107 or 1580__SBML_DOT?SBML_DOT__peg_._1317 or 1580__SBML_DOT?SBML_DOT__peg_._1661 or 1580__SBML_DOT?SBML_DOT__peg_._2403 or 1580__SBML_DOT?SBML_DOT__peg_._2406 or 1580__SBML_DOT?SBML_DOT__peg_._2417 or 1580__SBML_DOT?SBML_DOT__peg_._390 or 1580__SBML_DOT?SBML_DOT__peg_._489 or 1580__SBML_DOT?SBML_DOT__peg_._732 or 1580__SBML_DOT?SBML_DOT__peg_._733 or 1580__SBML_DOT?SBML_DOT__peg_._853).
- H+ [extracellular] + GLCN [extracellular] <=> H+ [cytosol] + GLCN [cytosol]. D-gluconate transport via proton symport, reversible, encoded by 1580__SBML_DOT?SBML_DOT__peg_._2467 or 1580__SBML_DOT?SBML_DOT__peg_._2476.
- NH3 [extracellular] <=> NH3 [cytosol]. Ammonia transport via diffusion, encoded by 1580__SBML_DOT?SBML_DOT__peg_._1528.
- L-Arginine [extracellular] + Ornithine [cytosol] <=> L-Arginine [cytosol] + Ornithine [extracellular]. arginine/ornithine antiporter, encoded by 1580__SBML_DOT?SBML_DOT__peg_._282 or 1580__SBML_DOT?SBML_DOT__peg_._285 or 1580__SBML_DOT?SBML_DOT__peg_._288 or 1580__SBML_DOT?SBML_DOT__peg_._716.
- H2O [cytosol] + ATP [cytosol] + Ni2+ [extracellular] => ADP [cytosol] + Phosphate [cytosol] + H+ [cytosol] + Ni2+ [cytosol]. nickel transport via ABC system (EC 3.6.3.24, 7.2.2.i), encoded by 1580__SBML_DOT?SBML_DOT__peg_._2246.
- Nicotinamide ribonucleotide [extracellular] <=> Nicotinamide ribonucleotide [cytosol]. NMN permease, encoded by 1580__SBML_DOT?SBML_DOT__peg_._2064.
- H2O [cytosol] + ATP [cytosol] + Gly-Met [extracellular] => ADP [cytosol] + Phosphate [cytosol] + H+ [cytosol] + Gly-Met [cytosol]. oligopeptide-transporting ATPase (EC 3.6.3.23, 3.A.1.5.-), encoded by (1580__SBML_DOT?SBML_DOT__peg_._486 or 1580__SBML_DOT?SBML_DOT__peg_._728) or (1580__SBML_DOT?SBML_DOT__peg_._488 or 1580__SBML_DOT?SBML_DOT__peg_._730) or (1580__SBML_DOT?SBML_DOT__peg_._485 or 1580__SBML_DOT?SBML_DOT__peg_._729) or (1580__SBML_DOT?SBML_DOT__peg_._107 or 1580__SBML_DOT?SBML_DOT__peg_._1317 or 1580__SBML_DOT?SBML_DOT__peg_._1661 or 1580__SBML_DOT?SBML_DOT__peg_._2403 or 1580__SBML_DOT?SBML_DOT__peg_._2406 or 1580__SBML_DOT?SBML_DOT__peg_._2417 or 1580__SBML_DOT?SBML_DOT__peg_._390 or 1580__SBML_DOT?SBML_DOT__peg_._489 or 1580__SBML_DOT?SBML_DOT__peg_._732 or 1580__SBML_DOT?SBML_DOT__peg_._733 or 1580__SBML_DOT?SBML_DOT__peg_._853).
- H2O [cytosol] + ATP [cytosol] + Phosphate [extracellular] <=> ADP [cytosol] + 2 Phosphate [cytosol] + H+ [cytosol]. phosphate-transporting ATPase (EC 3.6.3.27, 3.A.1.7.-, 7.3.2.1), encoded by (1580__SBML_DOT?SBML_DOT__peg_._1820 or 1580__SBML_DOT?SBML_DOT__peg_._1821 or 1580__SBML_DOT?SBML_DOT__peg_._2255) and (1580__SBML_DOT?SBML_DOT__peg_._1822 or 1580__SBML_DOT?SBML_DOT__peg_._2256) and (1580__SBML_DOT?SBML_DOT__peg_._1823 or 1580__SBML_DOT?SBML_DOT__peg_._2257) and (1580__SBML_DOT?SBML_DOT__peg_._1824 or 1580__SBML_DOT?SBML_DOT__peg_._2258).
- H2O [cytosol] + ATP [cytosol] + L-Methionine [extracellular] => ADP [cytosol] + Phosphate [cytosol] + L-Methionine [cytosol] + H+ [cytosol]. nonpolar-amino-acid-transporting ATPase (EC 3.6.3.22), encoded by 1580__SBML_DOT?SBML_DOT__peg_._848 and 1580__SBML_DOT?SBML_DOT__peg_._850.
- 0.5 O2 [cytosol] + 2.5 H+ [cytosol] + Ubiquinol-8 [cytosol] => H2O [cytosol] + 2.5 H+ [extracellular] + Ubiquinone-8 [cytosol]. cytochrome oxidase bo3 (ubiquinol-8: 2.5 protons), encoded by 1580__SBML_DOT?SBML_DOT__peg_._1342 and 1580__SBML_DOT?SBML_DOT__peg_._1343.
- H2O [cytosol] + ATP [cytosol] + Choline sulfate [extracellular] => ADP [cytosol] + Phosphate [cytosol] + H+ [cytosol] + Choline sulfate [cytosol]. Choline ABC transport, encoded by 1580__SBML_DOT?SBML_DOT__peg_._1098.
- H2O [cytosol] + ATP [cytosol] + Zn2+ [extracellular] => ADP [cytosol] + Phosphate [cytosol] + Zn2+ [cytosol] + H+ [cytosol]. zinc transport via ABC system (EC 3.A.1.15.-, 7.2.2.s), encoded by 1580__SBML_DOT?SBML_DOT__peg_._701.
- H2O [cytosol] + ATP [cytosol] + Choline [extracellular] => ADP [cytosol] + Phosphate [cytosol] + H+ [cytosol] + Choline [cytosol]. choline transport via ABC system, encoded by 1580__SBML_DOT?SBML_DOT__peg_._1098.
- H2O [cytosol] + ATP [cytosol] + ala-L-asp-L [extracellular] => ADP [cytosol] + Phosphate [cytosol] + H+ [cytosol] + ala-L-asp-L [cytosol]. oligopeptide-transporting ATPase (EC 3.6.3.23, 3.A.1.5.-), encoded by (1580__SBML_DOT?SBML_DOT__peg_._486 or 1580__SBML_DOT?SBML_DOT__peg_._728) or (1580__SBML_DOT?SBML_DOT__peg_._488 or 1580__SBML_DOT?SBML_DOT__peg_._730) or (1580__SBML_DOT?SBML_DOT__peg_._485 or 1580__SBML_DOT?SBML_DOT__peg_._729) or (1580__SBML_DOT?SBML_DOT__peg_._107 or 1580__SBML_DOT?SBML_DOT__peg_._1317 or 1580__SBML_DOT?SBML_DOT__peg_._1661 or 1580__SBML_DOT?SBML_DOT__peg_._2403 or 1580__SBML_DOT?SBML_DOT__peg_._2406 or 1580__SBML_DOT?SBML_DOT__peg_._2417 or 1580__SBML_DOT?SBML_DOT__peg_._390 or 1580__SBML_DOT?SBML_DOT__peg_._489 or 1580__SBML_DOT?SBML_DOT__peg_._732 or 1580__SBML_DOT?SBML_DOT__peg_._733 or 1580__SBML_DOT?SBML_DOT__peg_._853).
- H2O [cytosol] + ATP [cytosol] + Gly-Phe [extracellular] => ADP [cytosol] + Phosphate [cytosol] + H+ [cytosol] + Gly-Phe [cytosol]. Gly-Phe ABC transporters (EC 3.A.1.5.-), encoded by (1580__SBML_DOT?SBML_DOT__peg_._486 or 1580__SBML_DOT?SBML_DOT__peg_._728) or (1580__SBML_DOT?SBML_DOT__peg_._488 or 1580__SBML_DOT?SBML_DOT__peg_._730) or (1580__SBML_DOT?SBML_DOT__peg_._485 or 1580__SBML_DOT?SBML_DOT__peg_._729) or (1580__SBML_DOT?SBML_DOT__peg_._107 or 1580__SBML_DOT?SBML_DOT__peg_._1317 or 1580__SBML_DOT?SBML_DOT__peg_._1661 or 1580__SBML_DOT?SBML_DOT__peg_._2403 or 1580__SBML_DOT?SBML_DOT__peg_._2406 or 1580__SBML_DOT?SBML_DOT__peg_._2417 or 1580__SBML_DOT?SBML_DOT__peg_._390 or 1580__SBML_DOT?SBML_DOT__peg_._489 or 1580__SBML_DOT?SBML_DOT__peg_._732 or 1580__SBML_DOT?SBML_DOT__peg_._733 or 1580__SBML_DOT?SBML_DOT__peg_._853).
- H+ [extracellular] + D-Serine [extracellular] <=> H+ [cytosol] + D-Serine [cytosol]. D-serine transport via proton symport (EC 2.A.3.1.-), encoded by 1580__SBML_DOT?SBML_DOT__peg_._2083 or 1580__SBML_DOT?SBML_DOT__peg_._548.
- L-Glutamate [extracellular] + GABA [cytosol] <=> L-Glutamate [cytosol] + GABA [extracellular]. 4-aminobutyrate/glutamate antiport, encoded by 1580__SBML_DOT?SBML_DOT__peg_._1336.
- L-Glutamate [extracellular] + H+ [extracellular] <=> L-Glutamate [cytosol] + H+ [cytosol]. GLUt2, encoded by 1580__SBML_DOT?SBML_DOT__peg_._961.
- L-Serine [extracellular] + H+ [extracellular] <=> L-Serine [cytosol] + H+ [cytosol]. SERt2 (EC 2.A.42.-.-), encoded by 1580__SBML_DOT?SBML_DOT__peg_._2083 or 1580__SBML_DOT?SBML_DOT__peg_._548.
- H+ [extracellular] + Xylose [extracellular] <=> H+ [cytosol] + Xylose [cytosol]. D-xylose transport in via proton symport, encoded by 1580__SBML_DOT?SBML_DOT__peg_._1404 or (1580__SBML_DOT?SBML_DOT__peg_._1089 or 1580__SBML_DOT?SBML_DOT__peg_._1264 or 1580__SBML_DOT?SBML_DOT__peg_._1306 or 1580__SBML_DOT?SBML_DOT__peg_._2362) or (1580__SBML_DOT?SBML_DOT__peg_._411 or 1580__SBML_DOT?SBML_DOT__peg_._477).
- H2O [cytosol] + ATP [cytosol] + D-Methionine [extracellular] => ADP [cytosol] + Phosphate [cytosol] + H+ [cytosol] + D-Methionine [cytosol]. D-methionine transport via ABC system (EC 7.4.2.j), encoded by 1580__SBML_DOT?SBML_DOT__peg_._848 and 1580__SBML_DOT?SBML_DOT__peg_._850.
- L-Aspartate [extracellular] + H+ [extracellular] <=> L-Aspartate [cytosol] + H+ [cytosol]. Aspartate-H+ symport, encoded by 1580__SBML_DOT?SBML_DOT__peg_._961.
- H2O [cytosol] + ATP [cytosol] + Butyro-betaine [extracellular] => ADP [cytosol] + Phosphate [cytosol] + H+ [cytosol] + Butyro-betaine [cytosol]. Butyro-betaine ABC transport, encoded by 1580__SBML_DOT?SBML_DOT__peg_._1060 and 1580__SBML_DOT?SBML_DOT__peg_._1061 and 1580__SBML_DOT?SBML_DOT__peg_._1061.
- H2O [cytosol] + ATP [cytosol] + Gly-Cys [extracellular] => ADP [cytosol] + Phosphate [cytosol] + H+ [cytosol] + Gly-Cys [cytosol]. Gly-Cys ABC transporters (EC 3.A.1.5.-), encoded by (1580__SBML_DOT?SBML_DOT__peg_._486 or 1580__SBML_DOT?SBML_DOT__peg_._728) or (1580__SBML_DOT?SBML_DOT__peg_._488 or 1580__SBML_DOT?SBML_DOT__peg_._730) or (1580__SBML_DOT?SBML_DOT__peg_._485 or 1580__SBML_DOT?SBML_DOT__peg_._729) or (1580__SBML_DOT?SBML_DOT__peg_._107 or 1580__SBML_DOT?SBML_DOT__peg_._1317 or 1580__SBML_DOT?SBML_DOT__peg_._1661 or 1580__SBML_DOT?SBML_DOT__peg_._2403 or 1580__SBML_DOT?SBML_DOT__peg_._2406 or 1580__SBML_DOT?SBML_DOT__peg_._2417 or 1580__SBML_DOT?SBML_DOT__peg_._390 or 1580__SBML_DOT?SBML_DOT__peg_._489 or 1580__SBML_DOT?SBML_DOT__peg_._732 or 1580__SBML_DOT?SBML_DOT__peg_._733 or 1580__SBML_DOT?SBML_DOT__peg_._853).
- H+ [extracellular] + XAN [extracellular] <=> H+ [cytosol] + XAN [cytosol]. Xanthine ion-coupled transport (EC 2.A.40.-.-), encoded by 1580__SBML_DOT?SBML_DOT__peg_._2062 or 1580__SBML_DOT?SBML_DOT__peg_._2230.
- H2O [cytosol] + ATP [cytosol] + Gly-Gln [extracellular] => ADP [cytosol] + Phosphate [cytosol] + H+ [cytosol] + Gly-Gln [cytosol]. oligopeptide-transporting ATPase (EC 3.6.3.23, 3.A.1.5.-), encoded by (1580__SBML_DOT?SBML_DOT__peg_._486 or 1580__SBML_DOT?SBML_DOT__peg_._728) or (1580__SBML_DOT?SBML_DOT__peg_._488 or 1580__SBML_DOT?SBML_DOT__peg_._730) or (1580__SBML_DOT?SBML_DOT__peg_._485 or 1580__SBML_DOT?SBML_DOT__peg_._729) or (1580__SBML_DOT?SBML_DOT__peg_._107 or 1580__SBML_DOT?SBML_DOT__peg_._1317 or 1580__SBML_DOT?SBML_DOT__peg_._1661 or 1580__SBML_DOT?SBML_DOT__peg_._2403 or 1580__SBML_DOT?SBML_DOT__peg_._2406 or 1580__SBML_DOT?SBML_DOT__peg_._2417 or 1580__SBML_DOT?SBML_DOT__peg_._390 or 1580__SBML_DOT?SBML_DOT__peg_._489 or 1580__SBML_DOT?SBML_DOT__peg_._732 or 1580__SBML_DOT?SBML_DOT__peg_._733 or 1580__SBML_DOT?SBML_DOT__peg_._853).
- H+ [extracellular] + Allantoin [extracellular] <=> H+ [cytosol] + Allantoin [cytosol]. allantoin transport in via proton symport, encoded by 1580__SBML_DOT?SBML_DOT__peg_._1221 or 1580__SBML_DOT?SBML_DOT__peg_._449.
- H+ [extracellular] + Riboflavin [extracellular] <=> H+ [cytosol] + Riboflavin [cytosol]. riboflavin transport in via proton symport, encoded by 1580__SBML_DOT?SBML_DOT__peg_._1602.
- H+ [extracellular] + D-Alanine [extracellular] <=> H+ [cytosol] + D-Alanine [cytosol]. D-alanine transport via proton symport (EC 2.A.3.1.-), encoded by (1580__SBML_DOT?SBML_DOT__peg_._2083 or 1580__SBML_DOT?SBML_DOT__peg_._548) or (1580__SBML_DOT?SBML_DOT__peg_._2083 or 1580__SBML_DOT?SBML_DOT__peg_._548).
- H+ [extracellular] + Galactose [extracellular] <=> H+ [cytosol] + Galactose [cytosol]. D-galactose transport in via proton symport, encoded by 1580__SBML_DOT?SBML_DOT__peg_._1404 or 1580__SBML_DOT?SBML_DOT__peg_._2465.
- H+ [extracellular] + Cytosine [extracellular] <=> H+ [cytosol] + Cytosine [cytosol]. cytosine transport in via proton symport, encoded by 1580__SBML_DOT?SBML_DOT__peg_._1221 or 1580__SBML_DOT?SBML_DOT__peg_._449.
- H+ [extracellular] + Thiamin [extracellular] <=> H+ [cytosol] + Thiamin [cytosol]. Thiamine transporter, encoded by 1580__SBML_DOT?SBML_DOT__peg_._1221 or 1580__SBML_DOT?SBML_DOT__peg_._449.
- L-Lysine [extracellular] + H+ [extracellular] <=> L-Lysine [cytosol] + H+ [cytosol]. L-lysine reversible transport via proton symport, encoded by 1580__SBML_DOT?SBML_DOT__peg_._783.
- H2O [cytosol] + ATP [cytosol] + BET [extracellular] => ADP [cytosol] + Phosphate [cytosol] + H+ [cytosol] + BET [cytosol]. Glycine betaine transport via ABC system (EC 3.A.1.12.-), encoded by (1580__SBML_DOT?SBML_DOT__peg_._1060 and 1580__SBML_DOT?SBML_DOT__peg_._1061 and 1580__SBML_DOT?SBML_DOT__peg_._1061) or 1580__SBML_DOT?SBML_DOT__peg_._1060.
- H2O [cytosol] + ATP [cytosol] + Gly-Tyr [extracellular] => ADP [cytosol] + Phosphate [cytosol] + H+ [cytosol] + Gly-Tyr [cytosol]. Gly-Try ABC transporters (EC 3.A.1.5.-), encoded by (1580__SBML_DOT?SBML_DOT__peg_._486 or 1580__SBML_DOT?SBML_DOT__peg_._728) or (1580__SBML_DOT?SBML_DOT__peg_._488 or 1580__SBML_DOT?SBML_DOT__peg_._730) or (1580__SBML_DOT?SBML_DOT__peg_._485 or 1580__SBML_DOT?SBML_DOT__peg_._729) or (1580__SBML_DOT?SBML_DOT__peg_._107 or 1580__SBML_DOT?SBML_DOT__peg_._1317 or 1580__SBML_DOT?SBML_DOT__peg_._1661 or 1580__SBML_DOT?SBML_DOT__peg_._2403 or 1580__SBML_DOT?SBML_DOT__peg_._2406 or 1580__SBML_DOT?SBML_DOT__peg_._2417 or 1580__SBML_DOT?SBML_DOT__peg_._390 or 1580__SBML_DOT?SBML_DOT__peg_._489 or 1580__SBML_DOT?SBML_DOT__peg_._732 or 1580__SBML_DOT?SBML_DOT__peg_._733 or 1580__SBML_DOT?SBML_DOT__peg_._853).
- H2O [cytosol] + ATP [cytosol] + fe3 [extracellular] => ADP [cytosol] + Phosphate [cytosol] + H+ [cytosol] + fe3 [cytosol]. ATP phosphohydrolase (ferric-ion-transporting) (EC 3.6.3.30, 7.2.2.e), no gene assigned.
- H+ [cytosol] + Na+ [extracellular] <=> H+ [extracellular] + Na+ [cytosol]. Proton sodium antiport, encoded by (1580__SBML_DOT?SBML_DOT__peg_._1157 or 1580__SBML_DOT?SBML_DOT__peg_._1238) or (1580__SBML_DOT?SBML_DOT__peg_._1492 or 1580__SBML_DOT?SBML_DOT__peg_._1778 or 1580__SBML_DOT?SBML_DOT__peg_._725 or 1580__SBML_DOT?SBML_DOT__peg_._726) or (1580__SBML_DOT?SBML_DOT__peg_._1492 or 1580__SBML_DOT?SBML_DOT__peg_._1778 or 1580__SBML_DOT?SBML_DOT__peg_._725 or 1580__SBML_DOT?SBML_DOT__peg_._726).
- Mn2+ [extracellular] + H+ [extracellular] => Mn2+ [cytosol] + H+ [cytosol]. manganese transport in via proton symport (EC 2.A.55.-.-), encoded by 1580__SBML_DOT?SBML_DOT__peg_._1029 or 1580__SBML_DOT?SBML_DOT__peg_._1135 or 1580__SBML_DOT?SBML_DOT__peg_._1227.
- Co2+ [cytosol] <=> Co2+ [extracellular]. cobalt transport in/out via permease (no H+), encoded by 1580__SBML_DOT?SBML_DOT__peg_._1116.
- H2O [cytosol] + ATP [cytosol] + ARSENOBETAINE [extracellular] => ADP [cytosol] + Phosphate [cytosol] + H+ [cytosol] + ARSENOBETAINE [cytosol]. arsenobetaine transport in via ABC system, encoded by 1580__SBML_DOT?SBML_DOT__peg_._1060 and 1580__SBML_DOT?SBML_DOT__peg_._1061 and 1580__SBML_DOT?SBML_DOT__peg_._1061.
- H2O [cytosol] + ATP [cytosol] + L-Methionine S-oxide [extracellular] => ADP [cytosol] + Phosphate [cytosol] + H+ [cytosol] + L-Methionine S-oxide [cytosol]. L-methionine S-oxide transport via ABC system, encoded by 1580__SBML_DOT?SBML_DOT__peg_._848 and 1580__SBML_DOT?SBML_DOT__peg_._850.
- H2O [cytosol] + ATP [cytosol] + Hg2+ [cytosol] => ADP [cytosol] + Phosphate [cytosol] + H+ [cytosol] + Hg2+ [extracellular]. Mercury (Hg+2) ABC transporter, encoded by 1580__SBML_DOT?SBML_DOT__peg_._1072 or 1580__SBML_DOT?SBML_DOT__peg_._1076.
- H2O [cytosol] + ATP [cytosol] + Ala-Leu [extracellular] => ADP [cytosol] + Phosphate [cytosol] + H+ [cytosol] + Ala-Leu [cytosol]. oligopeptide-transporting ATPase (EC 3.6.3.23, 3.A.1.5.-), encoded by (1580__SBML_DOT?SBML_DOT__peg_._486 or 1580__SBML_DOT?SBML_DOT__peg_._728) or (1580__SBML_DOT?SBML_DOT__peg_._488 or 1580__SBML_DOT?SBML_DOT__peg_._730) or (1580__SBML_DOT?SBML_DOT__peg_._485 or 1580__SBML_DOT?SBML_DOT__peg_._729) or (1580__SBML_DOT?SBML_DOT__peg_._107 or 1580__SBML_DOT?SBML_DOT__peg_._1317 or 1580__SBML_DOT?SBML_DOT__peg_._1661 or 1580__SBML_DOT?SBML_DOT__peg_._2403 or 1580__SBML_DOT?SBML_DOT__peg_._2406 or 1580__SBML_DOT?SBML_DOT__peg_._2417 or 1580__SBML_DOT?SBML_DOT__peg_._390 or 1580__SBML_DOT?SBML_DOT__peg_._489 or 1580__SBML_DOT?SBML_DOT__peg_._732 or 1580__SBML_DOT?SBML_DOT__peg_._733 or 1580__SBML_DOT?SBML_DOT__peg_._853).
- H2O [cytosol] + ATP [cytosol] + gly-asp-L [extracellular] => ADP [cytosol] + Phosphate [cytosol] + H+ [cytosol] + gly-asp-L [cytosol]. oligopeptide-transporting ATPase (EC 3.6.3.23), encoded by (1580__SBML_DOT?SBML_DOT__peg_._486 or 1580__SBML_DOT?SBML_DOT__peg_._728) or (1580__SBML_DOT?SBML_DOT__peg_._488 or 1580__SBML_DOT?SBML_DOT__peg_._730) or (1580__SBML_DOT?SBML_DOT__peg_._485 or 1580__SBML_DOT?SBML_DOT__peg_._729) or (1580__SBML_DOT?SBML_DOT__peg_._107 or 1580__SBML_DOT?SBML_DOT__peg_._1317 or 1580__SBML_DOT?SBML_DOT__peg_._1661 or 1580__SBML_DOT?SBML_DOT__peg_._2403 or 1580__SBML_DOT?SBML_DOT__peg_._2406 or 1580__SBML_DOT?SBML_DOT__peg_._2417 or 1580__SBML_DOT?SBML_DOT__peg_._390 or 1580__SBML_DOT?SBML_DOT__peg_._489 or 1580__SBML_DOT?SBML_DOT__peg_._732 or 1580__SBML_DOT?SBML_DOT__peg_._733 or 1580__SBML_DOT?SBML_DOT__peg_._853).
- 0.5 O2 [cytosol] + 2 H+ [cytosol] + Menaquinol 8 [cytosol] => H2O [cytosol] + 2 H+ [extracellular] + Menaquinone 8 [cytosol]. cytochrome oxidase bd (menaquinol-8: 2 protons), encoded by 1580__SBML_DOT?SBML_DOT__peg_._1342 or 1580__SBML_DOT?SBML_DOT__peg_._1343.
- H+ [extracellular] + HYXN [extracellular] <=> H+ [cytosol] + HYXN [cytosol]. Hypoxanthine ion-coupled transport, encoded by 1580__SBML_DOT?SBML_DOT__peg_._2349.
- H2O [cytosol] + ATP [cytosol] + crotonobetaine [extracellular] => ADP [cytosol] + Phosphate [cytosol] + H+ [cytosol] + crotonobetaine [cytosol]. Crotono-betaine ABC transport, encoded by 1580__SBML_DOT?SBML_DOT__peg_._1060 and 1580__SBML_DOT?SBML_DOT__peg_._1061 and 1580__SBML_DOT?SBML_DOT__peg_._1061.
- H2O [cytosol] + ATP [cytosol] + gly-pro-L [extracellular] => ADP [cytosol] + Phosphate [cytosol] + H+ [cytosol] + gly-pro-L [cytosol]. Dipeptide transport via ABC system (gly-pro-L) (EC 3.A.1.5.-), encoded by (1580__SBML_DOT?SBML_DOT__peg_._486 or 1580__SBML_DOT?SBML_DOT__peg_._728) or (1580__SBML_DOT?SBML_DOT__peg_._488 or 1580__SBML_DOT?SBML_DOT__peg_._730) or (1580__SBML_DOT?SBML_DOT__peg_._485 or 1580__SBML_DOT?SBML_DOT__peg_._729) or (1580__SBML_DOT?SBML_DOT__peg_._107 or 1580__SBML_DOT?SBML_DOT__peg_._1317 or 1580__SBML_DOT?SBML_DOT__peg_._1661 or 1580__SBML_DOT?SBML_DOT__peg_._2403 or 1580__SBML_DOT?SBML_DOT__peg_._2406 or 1580__SBML_DOT?SBML_DOT__peg_._2417 or 1580__SBML_DOT?SBML_DOT__peg_._390 or 1580__SBML_DOT?SBML_DOT__peg_._489 or 1580__SBML_DOT?SBML_DOT__peg_._732 or 1580__SBML_DOT?SBML_DOT__peg_._733 or 1580__SBML_DOT?SBML_DOT__peg_._853).
- H2O [cytosol] + ATP [cytosol] + Gly-Leu [extracellular] => ADP [cytosol] + Phosphate [cytosol] + H+ [cytosol] + Gly-Leu [cytosol]. Gly-Leu ABC transporters (EC 3.A.1.5.-), encoded by (1580__SBML_DOT?SBML_DOT__peg_._486 or 1580__SBML_DOT?SBML_DOT__peg_._728) or (1580__SBML_DOT?SBML_DOT__peg_._488 or 1580__SBML_DOT?SBML_DOT__peg_._730) or (1580__SBML_DOT?SBML_DOT__peg_._485 or 1580__SBML_DOT?SBML_DOT__peg_._729) or (1580__SBML_DOT?SBML_DOT__peg_._107 or 1580__SBML_DOT?SBML_DOT__peg_._1317 or 1580__SBML_DOT?SBML_DOT__peg_._1661 or 1580__SBML_DOT?SBML_DOT__peg_._2403 or 1580__SBML_DOT?SBML_DOT__peg_._2406 or 1580__SBML_DOT?SBML_DOT__peg_._2417 or 1580__SBML_DOT?SBML_DOT__peg_._390 or 1580__SBML_DOT?SBML_DOT__peg_._489 or 1580__SBML_DOT?SBML_DOT__peg_._732 or 1580__SBML_DOT?SBML_DOT__peg_._733 or 1580__SBML_DOT?SBML_DOT__peg_._853).
- O2 [extracellular] <=> O2 [cytosol]. O2 transport via diffusion, no gene assigned.
- H2O [cytosol] + ATP [cytosol] + gly-glu-L [extracellular] => ADP [cytosol] + Phosphate [cytosol] + H+ [cytosol] + gly-glu-L [cytosol]. Dipeptide transport via ABC system (gly-glu), encoded by (1580__SBML_DOT?SBML_DOT__peg_._486 or 1580__SBML_DOT?SBML_DOT__peg_._728) or (1580__SBML_DOT?SBML_DOT__peg_._488 or 1580__SBML_DOT?SBML_DOT__peg_._730) or (1580__SBML_DOT?SBML_DOT__peg_._485 or 1580__SBML_DOT?SBML_DOT__peg_._729) or (1580__SBML_DOT?SBML_DOT__peg_._107 or 1580__SBML_DOT?SBML_DOT__peg_._1317 or 1580__SBML_DOT?SBML_DOT__peg_._1661 or 1580__SBML_DOT?SBML_DOT__peg_._2403 or 1580__SBML_DOT?SBML_DOT__peg_._2406 or 1580__SBML_DOT?SBML_DOT__peg_._2417 or 1580__SBML_DOT?SBML_DOT__peg_._390 or 1580__SBML_DOT?SBML_DOT__peg_._489 or 1580__SBML_DOT?SBML_DOT__peg_._732 or 1580__SBML_DOT?SBML_DOT__peg_._733 or 1580__SBML_DOT?SBML_DOT__peg_._853).
- H2O [cytosol] + ATP [cytosol] + Ala-Gln [extracellular] => ADP [cytosol] + Phosphate [cytosol] + H+ [cytosol] + Ala-Gln [cytosol]. oligopeptide-transporting ATPase (EC 3.6.3.23, 3.A.1.5.-), encoded by (1580__SBML_DOT?SBML_DOT__peg_._486 or 1580__SBML_DOT?SBML_DOT__peg_._728) or (1580__SBML_DOT?SBML_DOT__peg_._488 or 1580__SBML_DOT?SBML_DOT__peg_._730) or (1580__SBML_DOT?SBML_DOT__peg_._485 or 1580__SBML_DOT?SBML_DOT__peg_._729) or (1580__SBML_DOT?SBML_DOT__peg_._107 or 1580__SBML_DOT?SBML_DOT__peg_._1317 or 1580__SBML_DOT?SBML_DOT__peg_._1661 or 1580__SBML_DOT?SBML_DOT__peg_._2403 or 1580__SBML_DOT?SBML_DOT__peg_._2406 or 1580__SBML_DOT?SBML_DOT__peg_._2417 or 1580__SBML_DOT?SBML_DOT__peg_._390 or 1580__SBML_DOT?SBML_DOT__peg_._489 or 1580__SBML_DOT?SBML_DOT__peg_._732 or 1580__SBML_DOT?SBML_DOT__peg_._733 or 1580__SBML_DOT?SBML_DOT__peg_._853).
- H+ [extracellular] + Uracil [extracellular] <=> H+ [cytosol] + Uracil [cytosol]. Uracil permease (EC 2.A.40.-.-), encoded by (1580__SBML_DOT?SBML_DOT__peg_._1221 or 1580__SBML_DOT?SBML_DOT__peg_._449) or 1580__SBML_DOT?SBML_DOT__peg_._1419.
- H2O [cytosol] + ATP [cytosol] + L-Glutamine [extracellular] => ADP [cytosol] + Phosphate [cytosol] + L-Glutamine [cytosol] + H+ [cytosol]. ATP phosphohydrolase (polar-amino-acid-importing) (EC 3.6.3.21, 7.4.2.1), encoded by 1580__SBML_DOT?SBML_DOT__peg_._1788 or 1580__SBML_DOT?SBML_DOT__peg_._738.
- H2O [cytosol] + ATP [cytosol] + met-L-ala-L [extracellular] => ADP [cytosol] + Phosphate [cytosol] + H+ [cytosol] + met-L-ala-L [cytosol]. Dipeptide transport via ABC system (met-ala) (EC 3.A.1.5.-), encoded by (1580__SBML_DOT?SBML_DOT__peg_._486 or 1580__SBML_DOT?SBML_DOT__peg_._728) or (1580__SBML_DOT?SBML_DOT__peg_._488 or 1580__SBML_DOT?SBML_DOT__peg_._730) or (1580__SBML_DOT?SBML_DOT__peg_._485 or 1580__SBML_DOT?SBML_DOT__peg_._729) or (1580__SBML_DOT?SBML_DOT__peg_._107 or 1580__SBML_DOT?SBML_DOT__peg_._1317 or 1580__SBML_DOT?SBML_DOT__peg_._1661 or 1580__SBML_DOT?SBML_DOT__peg_._2403 or 1580__SBML_DOT?SBML_DOT__peg_._2406 or 1580__SBML_DOT?SBML_DOT__peg_._2417 or 1580__SBML_DOT?SBML_DOT__peg_._390 or 1580__SBML_DOT?SBML_DOT__peg_._489 or 1580__SBML_DOT?SBML_DOT__peg_._732 or 1580__SBML_DOT?SBML_DOT__peg_._733 or 1580__SBML_DOT?SBML_DOT__peg_._853).
- H2O [cytosol] + ATP [cytosol] + gly-asn-L [extracellular] => ADP [cytosol] + Phosphate [cytosol] + H+ [cytosol] + gly-asn-L [cytosol]. Dipeptide transport via ABC system (gly-asn) (EC 3.A.1.5.-), encoded by (1580__SBML_DOT?SBML_DOT__peg_._486 or 1580__SBML_DOT?SBML_DOT__peg_._728) or (1580__SBML_DOT?SBML_DOT__peg_._488 or 1580__SBML_DOT?SBML_DOT__peg_._730) or (1580__SBML_DOT?SBML_DOT__peg_._485 or 1580__SBML_DOT?SBML_DOT__peg_._729) or (1580__SBML_DOT?SBML_DOT__peg_._107 or 1580__SBML_DOT?SBML_DOT__peg_._1317 or 1580__SBML_DOT?SBML_DOT__peg_._1661 or 1580__SBML_DOT?SBML_DOT__peg_._2403 or 1580__SBML_DOT?SBML_DOT__peg_._2406 or 1580__SBML_DOT?SBML_DOT__peg_._2417 or 1580__SBML_DOT?SBML_DOT__peg_._390 or 1580__SBML_DOT?SBML_DOT__peg_._489 or 1580__SBML_DOT?SBML_DOT__peg_._732 or 1580__SBML_DOT?SBML_DOT__peg_._733 or 1580__SBML_DOT?SBML_DOT__peg_._853).
- K+ [extracellular] <=> K+ [cytosol]. Potassium uptake (EC 1.A.1.-.-), encoded by 1580__SBML_DOT?SBML_DOT__peg_._2101.
- H+ [extracellular] + LACT [extracellular] <=> H+ [cytosol] + LACT [cytosol]. Lactose transport via proton symport, encoded by 1580__SBML_DOT?SBML_DOT__peg_._710.
- H2O [cytosol] + ATP [cytosol] + Ala-His [extracellular] => ADP [cytosol] + Phosphate [cytosol] + H+ [cytosol] + Ala-His [cytosol]. oligopeptide-transporting ATPase (EC 3.6.3.23, 3.A.1.5.-), encoded by (1580__SBML_DOT?SBML_DOT__peg_._486 or 1580__SBML_DOT?SBML_DOT__peg_._728) or (1580__SBML_DOT?SBML_DOT__peg_._488 or 1580__SBML_DOT?SBML_DOT__peg_._730) or (1580__SBML_DOT?SBML_DOT__peg_._485 or 1580__SBML_DOT?SBML_DOT__peg_._729) or (1580__SBML_DOT?SBML_DOT__peg_._107 or 1580__SBML_DOT?SBML_DOT__peg_._1317 or 1580__SBML_DOT?SBML_DOT__peg_._1661 or 1580__SBML_DOT?SBML_DOT__peg_._2403 or 1580__SBML_DOT?SBML_DOT__peg_._2406 or 1580__SBML_DOT?SBML_DOT__peg_._2417 or 1580__SBML_DOT?SBML_DOT__peg_._390 or 1580__SBML_DOT?SBML_DOT__peg_._489 or 1580__SBML_DOT?SBML_DOT__peg_._732 or 1580__SBML_DOT?SBML_DOT__peg_._733 or 1580__SBML_DOT?SBML_DOT__peg_._853).
- H2O [cytosol] + ATP [cytosol] + Thiamin [extracellular] => ADP [cytosol] + Phosphate [cytosol] + H+ [cytosol] + Thiamin [cytosol]. thiamine transport via ABC system (EC 7.6.2.p), encoded by 1580__SBML_DOT?SBML_DOT__peg_._2220 and 1580__SBML_DOT?SBML_DOT__peg_._2221.
- CO2 [extracellular] <=> CO2 [cytosol]. CO2 transporter via diffusion, no gene assigned.
- H2O [cytosol] + ATP [cytosol] + Spermidine [extracellular] => ADP [cytosol] + Phosphate [cytosol] + H+ [cytosol] + Spermidine [cytosol]. spermidine transport via ABC system (EC 3.6.3.31), no gene assigned.
- Cl- [extracellular] => Cl- [cytosol]. chlorideion transport out via diffusion, no gene assigned.
- H2O [cytosol] + ATP [cytosol] + Heme [extracellular] => ADP [cytosol] + Phosphate [cytosol] + Heme [cytosol] + H+ [cytosol]. Heme transport via ABC system, no gene assigned.
- H+ [extracellular] + Palmitate [extracellular] => H+ [cytosol] + Palmitate [cytosol]. Hexadecanoate transport via proton symport, no gene assigned.
- PAN [extracellular] + Na+ [extracellular] => PAN [cytosol] + Na+ [cytosol]. Pantothenate sodium symporter, no gene assigned.
- H+ [extracellular] + L-Isoleucine [extracellular] => H+ [cytosol] + L-Isoleucine [cytosol]. Branched chain amino acid:H+ symporter (Isoleucine), no gene assigned.
- Ca2+ [extracellular] + H+ [cytosol] => Ca2+ [cytosol] + H+ [extracellular]. calcium transport in/out via proton antiporter (EC 2.A.19.-.-), no gene assigned.
- H2O [cytosol] + ATP [cytosol] + L-Arginine [extracellular] => ADP [cytosol] + Phosphate [cytosol] + L-Arginine [cytosol] + H+ [cytosol]. ATP phosphohydrolase (polar-amino-acid-importing) (EC 3.6.3.21, 3.A.1.3.-), no gene assigned.
- H+ [extracellular] + L-Valine [extracellular] => H+ [cytosol] + L-Valine [cytosol]. L-valine transport in via proton symport, no gene assigned.
- H2O [cytosol] + ATP [cytosol] + meso-2,6-Diaminopimelate [extracellular] => ADP [cytosol] + Phosphate [cytosol] + H+ [cytosol] + meso-2,6-Diaminopimelate [cytosol]. M-diaminopimelic acid ABC transport (EC 7.4.2.-), no gene assigned.
- L-Tryptophan [extracellular] + H+ [extracellular] => L-Tryptophan [cytosol] + H+ [cytosol]. L-tryptophan transport in via proton symport (EC 2.A.3.1.-), no gene assigned.
- H+ [extracellular] + Putrescine [extracellular] => H+ [cytosol] + Putrescine [cytosol]. Transport of putrescine, extracellular, no gene assigned.
- H+ [extracellular] + ocdca [extracellular] => H+ [cytosol] + ocdca [cytosol]. Octadecanoate transport via proton symport, no gene assigned.
- H+ [extracellular] + Folate [extracellular] => H+ [cytosol] + Folate [cytosol]. folate transport via proton simport, no gene assigned.
- Menaquinone 7 [extracellular] => Menaquinone 7 [cytosol]. Menaquinone transport, no gene assigned.
- H2O [cytosol] + ATP [cytosol] + Cu2+ [extracellular] => ADP [cytosol] + Phosphate [cytosol] + Cu2+ [cytosol] + H+ [cytosol]. Copper transport via ABC system, encoded by 1580__SBML_DOT?SBML_DOT__peg_._1072 or 1580__SBML_DOT?SBML_DOT__peg_._1076.
- H2O [cytosol] + ATP [cytosol] + Cu2+ [cytosol] => ADP [cytosol] + Phosphate [cytosol] + Cu2+ [extracellular] + H+ [cytosol]. Copper-transporting ATPase (EC 3.6.3.-, 3.6.3.4, 3.A.3.-.-), encoded by 1580__SBML_DOT?SBML_DOT__peg_._1072 or 1580__SBML_DOT?SBML_DOT__peg_._1076.
- H2O [cytosol] + ATP [cytosol] + Mg [extracellular] => ADP [cytosol] + Phosphate [cytosol] + H+ [cytosol] + Mg [cytosol]. Mg2+-importing ATPase (EC 3.6.3.2, 7.2.2.m), no gene assigned.
- Mg [cytosol] <=> Mg [extracellular]. magnesium transport in/out via permease (no H+) (EC 1.A.35.-.-), encoded by 1580__SBML_DOT?SBML_DOT__peg_._1116.

Genes: 1580__SBML_DOT?SBML_DOT__peg_._1342, 1580__SBML_DOT?SBML_DOT__peg_._848, 1580__SBML_DOT?SBML_DOT__peg_._850, 1580__SBML_DOT?SBML_DOT__peg_._1072, 1580__SBML_DOT?SBML_DOT__peg_._1076, 1580__SBML_DOT?SBML_DOT__peg_._2083, 1580__SBML_DOT?SBML_DOT__peg_._548, 1580__SBML_DOT?SBML_DOT__peg_._486, 1580__SBML_DOT?SBML_DOT__peg_._728, 1580__SBML_DOT?SBML_DOT__peg_._488, 1580__SBML_DOT?SBML_DOT__peg_._730, 1580__SBML_DOT?SBML_DOT__peg_._485, 1580__SBML_DOT?SBML_DOT__peg_._729, 1580__SBML_DOT?SBML_DOT__peg_._107, 1580__SBML_DOT?SBML_DOT__peg_._1317, 1580__SBML_DOT?SBML_DOT__peg_._1661, 1580__SBML_DOT?SBML_DOT__peg_._2403, 1580__SBML_DOT?SBML_DOT__peg_._2406, 1580__SBML_DOT?SBML_DOT__peg_._2417, 1580__SBML_DOT?SBML_DOT__peg_._390, 1580__SBML_DOT?SBML_DOT__peg_._489, 1580__SBML_DOT?SBML_DOT__peg_._732, 1580__SBML_DOT?SBML_DOT__peg_._733, 1580__SBML_DOT?SBML_DOT__peg_._853, 1580__SBML_DOT?SBML_DOT__peg_._2501, 1580__SBML_DOT?SBML_DOT__peg_._980, 1580__SBML_DOT?SBML_DOT__peg_._1404, 1580__SBML_DOT?SBML_DOT__peg_._2467, 1580__SBML_DOT?SBML_DOT__peg_._2476, 1580__SBML_DOT?SBML_DOT__peg_._1528, 1580__SBML_DOT?SBML_DOT__peg_._282, 1580__SBML_DOT?SBML_DOT__peg_._285, 1580__SBML_DOT?SBML_DOT__peg_._288, 1580__SBML_DOT?SBML_DOT__peg_._716, 1580__SBML_DOT?SBML_DOT__peg_._2246, 1580__SBML_DOT?SBML_DOT__peg_._2064, 1580__SBML_DOT?SBML_DOT__peg_._1820, 1580__SBML_DOT?SBML_DOT__peg_._1821, 1580__SBML_DOT?SBML_DOT__peg_._2255, 1580__SBML_DOT?SBML_DOT__peg_._1822, 1580__SBML_DOT?SBML_DOT__peg_._2256, 1580__SBML_DOT?SBML_DOT__peg_._1823, 1580__SBML_DOT?SBML_DOT__peg_._2257, 1580__SBML_DOT?SBML_DOT__peg_._1824, 1580__SBML_DOT?SBML_DOT__peg_._2258, 1580__SBML_DOT?SBML_DOT__peg_._1343, 1580__SBML_DOT?SBML_DOT__peg_._1098, 1580__SBML_DOT?SBML_DOT__peg_._701, 1580__SBML_DOT?SBML_DOT__peg_._1132, 1580__SBML_DOT?SBML_DOT__peg_._1336, 1580__SBML_DOT?SBML_DOT__peg_._1089, 1580__SBML_DOT?SBML_DOT__peg_._1264, 1580__SBML_DOT?SBML_DOT__peg_._1306, 1580__SBML_DOT?SBML_DOT__peg_._2362, 1580__SBML_DOT?SBML_DOT__peg_._411, 1580__SBML_DOT?SBML_DOT__peg_._477, 1580__SBML_DOT?SBML_DOT__peg_._961, 1580__SBML_DOT?SBML_DOT__peg_._1060, 1580__SBML_DOT?SBML_DOT__peg_._1061, 1580__SBML_DOT?SBML_DOT__peg_._2062, 1580__SBML_DOT?SBML_DOT__peg_._2230, 1580__SBML_DOT?SBML_DOT__peg_._1221, 1580__SBML_DOT?SBML_DOT__peg_._449, 1580__SBML_DOT?SBML_DOT__peg_._1602, 1580__SBML_DOT?SBML_DOT__peg_._2465, 1580__SBML_DOT?SBML_DOT__peg_._1381, 1580__SBML_DOT?SBML_DOT__peg_._1378, 1580__SBML_DOT?SBML_DOT__peg_._1379, 1580__SBML_DOT?SBML_DOT__peg_._1380, 1580__SBML_DOT?SBML_DOT__peg_._783, 1580__SBML_DOT?SBML_DOT__peg_._1157, 1580__SBML_DOT?SBML_DOT__peg_._1238, 1580__SBML_DOT?SBML_DOT__peg_._1492, 1580__SBML_DOT?SBML_DOT__peg_._1778, 1580__SBML_DOT?SBML_DOT__peg_._725, 1580__SBML_DOT?SBML_DOT__peg_._726, 1580__SBML_DOT?SBML_DOT__peg_._1029, 1580__SBML_DOT?SBML_DOT__peg_._1135, 1580__SBML_DOT?SBML_DOT__peg_._1227, 1580__SBML_DOT?SBML_DOT__peg_._1116, 1580__SBML_DOT?SBML_DOT__peg_._2349, 1580__SBML_DOT?SBML_DOT__peg_._1419, 1580__SBML_DOT?SBML_DOT__peg_._1788, 1580__SBML_DOT?SBML_DOT__peg_._738, 1580__SBML_DOT?SBML_DOT__peg_._2101, 1580__SBML_DOT?SBML_DOT__peg_._710, 1580__SBML_DOT?SBML_DOT__peg_._2220, 1580__SBML_DOT?SBML_DOT__peg_._2221